The Consensus Genome-Scale Metabolic Model of Yeast (hongzhonglu/digital_cell_course): beta-Alanine metabolism
Organism: an organism or community that the file does not name
18 reactions and 12 genes.

1. aldehyde dehydrogenase (acetaldehyde, NADP), EC 1.2.1.4
   acetaldehyde + H2O + NADP(+) → acetate + 2 H+ + NADPH  (cytoplasm)
   Genes: COBRAProtein849 [ALD6]
   Evidence: PMID 15256563
   KEGG R00711; MetaNetX MNXR95750

2. aldehyde dehydrogenase (acetylaldehyde, NAD), EC 1.2.1.5
   acetaldehyde + H2O + NAD → acetate + 2 H+ + NADH  (mitochondrion)
   Genes: COBRAProtein837 [ALD4]
   Evidence: PMID 15256563
   KEGG R00710; MetaNetX MNXR95749

3. aldehyde dehydrogenase (acetylaldehyde, NADP), EC 1.2.1.5
   acetaldehyde + H2O + NADP(+) → acetate + 2 H+ + NADPH  (mitochondrion)
   Genes: COBRAProtein274 [ALD5] or COBRAProtein837 [ALD4]
   Evidence: PMID 15256563
   KEGG R00711; MetaNetX MNXR95750

4. aldehyde dehydrogenase (indole-3-acetaldehyde, NAD), EC 1.2.1.5
   H2O + indol-3-ylacetaldehyde + NAD → 2 H+ + indole-3-acetate + NADH  (mitochondrion)
   Genes: COBRAProtein837 [ALD4]
   KEGG R02678; MetaNetX MNXR95744

5. aldehyde dehydrogenase (indole-3-acetaldehyde, NADP), EC 1.2.1.4
   H2O + indol-3-ylacetaldehyde + NADP(+) → 2 H+ + indole-3-acetate + NADPH  (cytoplasm)
   Genes: COBRAProtein849 [ALD6]
   MetaNetX MNXR95746

6. aldehyde dehydrogenase (indole-3-acetaldehyde, NADP), EC 1.2.1.5
   H2O + indol-3-ylacetaldehyde + NADP(+) → 2 H+ + indole-3-acetate + NADPH  (mitochondrion)
   Genes: COBRAProtein274 [ALD5] or COBRAProtein837 [ALD4]
   Evidence: PMID 9675847
   MetaNetX MNXR95746

7. aldehyde dehydrogenase (phenylacetaldehyde, NAD), EC 1.2.1.3
   H2O + NAD + phenylacetaldehyde → 2 H+ + NADH + phenylacetic acid  (cytoplasm)
   Genes: COBRAProtein687 [ALD3] or COBRAProtein688 [ALD2]
   Evidence: PMID 8801420
   KEGG R02536; MetaNetX MNXR95743

8. Aminobutyraldehyde dehydrogenase, EC 1.2.1.5
   4-aminobutanal + H2O + NAD → gamma-aminobutyrate + 2 H+ + NADH  (mitochondrion)
   Genes: COBRAProtein837 [ALD4]
   KEGG R02549; MetaNetX MNXR95191

9. poylamine oxidase, EC 1.5.3.17
   H2O + N(1)-acetylspermine + oxygen → 3-aminopropanal + hydrogen peroxide + N(1)-acetylspermidine  (cytoplasm)
   Genes: COBRAProtein673 [FMS1]
   Evidence: PMID 12670477
   MetaNetX MNXR103058

10. aldehyde dehydrogenase (3-aminopropanal, NAD), EC 1.2.1.3
   3-aminopropanal + H2O + NAD → beta-alanine + 2 H+ + NADH  (cytoplasm)
   Genes: COBRAProtein937 [HFD1] or COBRAProtein687 [ALD3] or COBRAProtein688 [ALD2]
   Evidence: PMID 12586697
   MetaNetX MNXR95748

11. pantothenate synthase, EC 6.3.2.1
   (R)-pantoate + ATP + beta-alanine → (R)-pantothenate + AMP + diphosphate + H+  (cytoplasm)
   Genes: COBRAProtein448 [PAN6]
   KEGG R02473; MetaNetX MNXR102345

12. polyamine oxidase, EC 1.5.3.17
   H2O + N(1)-acetylspermidine + oxygen → 3-aminopropanal + hydrogen peroxide + N-acetylputrescine  (cytoplasm)
   Genes: COBRAProtein673 [FMS1]
   Evidence: PMID 12670477
   MetaNetX MNXR103057

13. spermidine synthase, EC 2.5.1.16
   putrescine + S-adenosylmethioninamine → 5'-S-methyl-5'-thioadenosine + H+ + spermidine  (cytoplasm)
   Genes: COBRAProtein893 [SPE3]
   KEGG R01920; MetaNetX MNXR95860

14. spermine synthase, EC 2.5.1.22
   S-adenosylmethioninamine + spermidine → 5'-S-methyl-5'-thioadenosine + H+ + spermine  (cytoplasm)
   Genes: COBRAProtein604 [SPE4]
   KEGG R02869; MetaNetX MNXR96042

15. poylamine oxidase, EC 1.5.3.17
   H2O + oxygen + spermine → 3-aminopropanal + hydrogen peroxide + spermidine  (cytoplasm)
   Genes: COBRAProtein673 [FMS1]
   Evidence: PMID 12670477
   MetaNetX MNXR103059

16. acetaldehyde dehydrogenase, EC 1.2.1.3
   acetaldehyde + H2O + NAD → acetate + H+ + NADH  (cytoplasm)
   Genes: COBRAProtein937 [HFD1] or COBRAProtein688 [ALD2] or COBRAProtein274 [ALD5] or COBRAProtein837 [ALD4]
   KEGG R00711; MetaNetX MNXR95750

17. 4-aminobutyrate transaminase, EC 2.6.1.19
   2-oxoglutarate + gamma-aminobutyrate → L-glutamate + succinic semialdehyde  (cytoplasm)
   Genes: COBRAProtein337 [UGA1]
   Evidence: PMID 10590462
   KEGG R01648; MetaNetX MNXR95186

18. glutamate decarboxylase, EC 4.1.1.15
   H+ + L-glutamate → CO2 + gamma-aminobutyrate  (cytoplasm)
   Genes: COBRAProtein699 [GAD1]
   Evidence: PMID 11031268
   KEGG R00261; MetaNetX MNXR95942

Genes: COBRAProtein337, COBRAProtein937, COBRAProtein687, COBRAProtein688, COBRAProtein849, COBRAProtein837, COBRAProtein274, COBRAProtein699, COBRAProtein448, COBRAProtein673, COBRAProtein893, COBRAProtein604